# Metabolic pathways - Pseudomonas sessilinigenes (part 11 of 11)
KEGG pathway psep01100
Organism: Pseudomonas sessilinigenes (Prokaryotes > Bacteria > other Gammaproteobacteria > Pseudomonas)
The steps and any description are KEGG's general ones. This genome's genes are matched to them by orthology.

[Further reactions]
  UDP-N-acetylmuramoyl-L-alanine <=> UDP-N-acetylmuramoyl-L-alanyl-D-glutamate. ATP + UDP-N-acetylmuramoyl-L-alanine + D-Glutamate <=> ADP + Orthophosphate + UDP-N-acetylmuramoyl-L-alanyl-D-glutamate (R02783, EC 6.3.2.9). Catalysed by UDP-N-acetylmuramoylalanine--D-glutamate ligase: C4K39_4567.
  UDP-N-acetylmuramoyl-L-alanyl-gamma-D-glutamyl-L-lysine <=> UDPMurNAc(oyl-L-Ala-D-gamma-Glu-L-Lys-D-Ala-D-Ala). ATP + UDP-N-acetylmuramoyl-L-alanyl-gamma-D-glutamyl-L-lysine + D-Alanyl-D-alanine <=> ADP + Orthophosphate + UDPMurNAc(oyl-L-Ala-D-gamma-Glu-L-Lys-D-Ala-D-Ala) (R04573, EC 6.3.2.10). Catalysed by UDP-N-acetylmuramoyl-tripeptide--D-alanyl-D-alanine ligase: C4K39_4565.
  UDPMurNAc(oyl-L-Ala-D-gamma-Glu-L-Lys-D-Ala-D-Ala) <=> MurAc(oyl-L-Ala-D-gamma-Glu-L-Lys-D-Ala-D-Ala)-diphospho-undecaprenol. UDPMurNAc(oyl-L-Ala-D-gamma-Glu-L-Lys-D-Ala-D-Ala) + di-trans,poly-cis-Undecaprenyl phosphate <=> UMP + MurAc(oyl-L-Ala-D-gamma-Glu-L-Lys-D-Ala-D-Ala)-diphospho-undecaprenol (R05629, EC 2.7.8.13). Catalysed by phospho-N-acetylmuramoyl-pentapeptide-transferase: C4K39_4566.
  MurAc(oyl-L-Ala-D-gamma-Glu-L-Lys-D-Ala-D-Ala)-diphospho-undecaprenol <=> Undecaprenyl-diphospho-N-acetylmuramoyl-(N-acetylglucosamine)-L-alanyl-gamma-D-glutamyl-L-lysyl-D-alanyl-D-alanine. MurAc(oyl-L-Ala-D-gamma-Glu-L-Lys-D-Ala-D-Ala)-diphospho-undecaprenol + UDP-N-acetyl-alpha-D-glucosamine <=> Undecaprenyl-diphospho-N-acetylmuramoyl-(N-acetylglucosamine)-L-alanyl-gamma-D-glutamyl-L-lysyl-D-alanyl-D-alanine + UDP (R05662, EC 2.4.1.227). Catalysed by UDP-N-acetylglucosamine--N-acetylmuramyl-(pentapeptide) pyrophosphoryl-undecaprenol N-acetylglucosamine transferase: C4K39_4569.
  XTP <=> Xanthosine 5'-phosphate. XTP + H2O <=> Xanthosine 5'-phosphate + Diphosphate (R02720, EC 3.6.1.66). Catalysed by XTP/dITP diphosphohydrolase: C4K39_3819.
  5-Hydroxyindoleacetaldehyde <=> Serotonin. Serotonin + H2O + Oxygen <=> 5-Hydroxyindoleacetaldehyde + Ammonia + Hydrogen peroxide (R02908, EC 1.4.3.4). Catalysed by monoamine oxidase: C4K39_1428.
  Pantetheine <=> Pantetheine 4'-phosphate. ATP + Pantetheine <=> ADP + Pantetheine 4'-phosphate (R02971, EC 2.7.1.33). Catalysed by type I pantothenate kinase: C4K39_3730.
  UDP-N-acetylmuramoyl-L-alanine <=> UDP-N-acetylmuramate. ATP + UDP-N-acetylmuramate + L-Alanine <=> ADP + Orthophosphate + UDP-N-acetylmuramoyl-L-alanine (R03193, EC 6.3.2.8). Catalysed by UDP-N-acetylmuramate--alanine ligase: C4K39_4570.
  4-Trimethylammoniobutanal <=> 4-Trimethylammoniobutanoate. 4-Trimethylammoniobutanal + NAD+ + H2O <=> 4-Trimethylammoniobutanoate + NADH + H+ (R03283, EC 1.2.1.3). Catalysed by aldehyde dehydrogenase (NAD+): C4K39_3057, C4K39_5002, C4K39_5611.
  4-Trimethylammoniobutanoate <=> Carnitine. 4-Trimethylammoniobutanoate + 2-Oxoglutarate + Oxygen <=> Carnitine + Succinate + CO2 (R02397, EC 1.14.11.1). Catalysed by gamma-butyrobetaine dioxygenase: C4K39_3910.
  3-Hydroxyphenylacetate <=> 3,4-Dihydroxyphenylacetate. 3-Hydroxyphenylacetate + Oxygen + NADH + H+ <=> 3,4-Dihydroxyphenylacetate + NAD+ + H2O (R03299, EC 1.14.14.9). Catalysed by 4-hydroxyphenylacetate 3-monooxygenase: C4K39_5324; flavin reductase (NADH): C4K39_5325.
  2-Carboxy-2,5-dihydro-5-oxofuran-2-acetate <=> 3-Carboxy-cis,cis-muconate (R03307, EC 5.5.1.2). Catalysed by 3-carboxy-cis,cis-muconate cycloisomerase: C4K39_1381.
  3-Carboxy-cis,cis-muconate <=> 3,4-Dihydroxybenzoate. 3,4-Dihydroxybenzoate + Oxygen <=> 3-Carboxy-cis,cis-muconate (R01631, EC 1.13.11.3). Catalysed by protocatechuate 3,4-dioxygenase, alpha subunit: C4K39_4267; protocatechuate 3,4-dioxygenase, beta subunit: C4K39_4266.
  2-Carboxy-2,5-dihydro-5-oxofuran-2-acetate <=> 2-Oxo-2,3-dihydrofuran-5-acetate. 2-Carboxy-2,5-dihydro-5-oxofuran-2-acetate <=> 2-Oxo-2,3-dihydrofuran-5-acetate + CO2 (R03470, EC 4.1.1.44). Catalysed by 4-carboxymuconolactone decarboxylase: C4K39_0902, C4K39_1383.
  3'-AMP <=> Adenosine. 3'-AMP + H2O <=> Adenosine + Orthophosphate (R01562, EC 3.1.3.6). Catalysed by 5'/3'-nucleotidase: C4K39_1209.
  3'-UMP <=> Uridine. 3'-UMP + H2O <=> Uridine + Orthophosphate (R01877, EC 3.1.3.6). Catalysed by 5'/3'-nucleotidase: C4K39_1209.
  Cyanate <=> Carbamate. Cyanate + H+ + HCO3- <=> CO2 + Carbamate (R03546, EC 4.2.1.104). Catalysed by cyanate lyase: C4K39_1569.
  Carbamate <=> Carbamoyl phosphate. ATP + Carbamate <=> ADP + Carbamoyl phosphate (R01395, EC 2.7.2.2, 6.3.5.5). Catalysed by carbamate kinase: C4K39_3241; carbamoyl-phosphate synthase large subunit: C4K39_0824; carbamoyl-phosphate synthase small subunit: C4K39_0823.
  L-Selenocysteine <=> L-Alanine + Hydrogen selenide. L-Selenocysteine + Reduced acceptor <=> Hydrogen selenide + L-Alanine + Acceptor (R03599, EC 4.4.1.16). Catalysed by cysteine desulfurase / selenocysteine lyase: C4K39_1939.
  Hydrogen selenide <=> Selenophosphoric acid. ATP + Hydrogen selenide + H2O <=> AMP + Selenophosphoric acid + Orthophosphate (R03595, EC 2.7.9.3). Catalysed by selenide, water dikinase: C4K39_5737.
  Glutaminyl-tRNA <=> L-Glutamine. ATP + L-Glutamine + tRNA(Gln) <=> AMP + Diphosphate + Glutaminyl-tRNA (R03652, EC 6.1.1.18). Catalysed by glutaminyl-tRNA synthetase: C4K39_5867.
  Aminoacetone <=> Methylglyoxal. Aminoacetone + H2O + Oxygen <=> Methylglyoxal + Ammonia + Hydrogen peroxide (R02529, EC 1.4.3.4). Catalysed by monoamine oxidase: C4K39_1428.
  Phylloquinone <=> Phylloquinol. Phylloquinone + NADH + H+ <=> Phylloquinol + NAD+ (R03816, EC 1.6.5.2). Catalysed by NAD(P)H dehydrogenase (quinone): C4K39_2742, C4K39_5404; NAD(P)H dehydrogenase (quinone): C4K39_3417, C4K39_5732.
  Glutaminyl-tRNA <=> L-Glutamyl-tRNA(Gln). Glutaminyl-tRNA + L-Glutamate + Orthophosphate + ADP <=> L-Glutamyl-tRNA(Gln) + L-Glutamine + ATP + H2O (R03905, EC 6.3.5.7). Catalysed by aspartyl-tRNA(Asn)/glutamyl-tRNA(Gln) amidotransferase subunit A: C4K39_0906, C4K39_2664; aspartyl-tRNA(Asn)/glutamyl-tRNA(Gln) amidotransferase subunit B: C4K39_0905; aspartyl-tRNA(Asn)/glutamyl-tRNA(Gln) amidotransferase subunit C: C4K39_0907.
  3'-CMP <=> Cytidine. 3'-CMP + H2O <=> Cytidine + Orthophosphate (R02370, EC 3.1.3.6). Catalysed by 5'/3'-nucleotidase: C4K39_1209.
  2-Hydroxyglutarate <=> 2-Hydroxyglutaryl-CoA. Acetyl-CoA + 2-Hydroxyglutarate <=> Acetate + 2-Hydroxyglutaryl-CoA (R04000, EC 2.8.3.12). Catalysed by glutaconate CoA-transferase, subunit A: C4K39_1377; glutaconate CoA-transferase, subunit B: C4K39_1378.
  3-Hydroxyisovaleryl-CoA <=> 3-Methylcrotonyl-CoA. 3-Hydroxyisovaleryl-CoA <=> 3-Methylcrotonyl-CoA + H2O (R04137, EC 4.2.1.17). Catalysed by enoyl-CoA hydratase: C4K39_5074; 3-hydroxyacyl-CoA dehydrogenase / enoyl-CoA hydratase / 3-hydroxybutyryl-CoA epimerase: C4K39_1911; 3-hydroxyacyl-CoA dehydrogenase / enoyl-CoA hydratase / 3-hydroxybutyryl-CoA epimerase / enoyl-CoA isomerase: C4K39_2042, C4K39_4993.
  2-Aminoethylphosphonate <=> Phosphonoacetaldehyde. 2-Aminoethylphosphonate + Pyruvate <=> Phosphonoacetaldehyde + L-Alanine (R04152, EC 2.6.1.37). Catalysed by 2-aminoethylphosphonate-pyruvate transaminase: C4K39_5912.
  (2S,3S)-3-Hydroxy-2-methylbutanoyl-CoA <=> 2-Methylacetoacetyl-CoA. (2S,3S)-3-Hydroxy-2-methylbutanoyl-CoA + NAD+ <=> 2-Methylacetoacetyl-CoA + NADH + H+ (R04203, EC 1.1.1.35). Catalysed by 3-hydroxyacyl-CoA dehydrogenase / enoyl-CoA hydratase / 3-hydroxybutyryl-CoA epimerase: C4K39_1911; 3-hydroxyacyl-CoA dehydrogenase / enoyl-CoA hydratase / 3-hydroxybutyryl-CoA epimerase / enoyl-CoA isomerase: C4K39_2042, C4K39_4993.
  (2S,3S)-3-Hydroxy-2-methylbutanoyl-CoA <=> 2-Methylbut-2-enoyl-CoA. (2S,3S)-3-Hydroxy-2-methylbutanoyl-CoA <=> 2-Methylbut-2-enoyl-CoA + H2O (R04204, EC 4.2.1.17). Catalysed by enoyl-CoA hydratase: C4K39_5074; 3-hydroxyacyl-CoA dehydrogenase / enoyl-CoA hydratase / 3-hydroxybutyryl-CoA epimerase: C4K39_1911; 3-hydroxyacyl-CoA dehydrogenase / enoyl-CoA hydratase / 3-hydroxybutyryl-CoA epimerase / enoyl-CoA isomerase: C4K39_2042, C4K39_4993.
  2-Methylbut-2-enoyl-CoA <=> (S)-2-Methylbutanoyl-CoA. (S)-2-Methylbutanoyl-CoA + Acceptor <=> 2-Methylbut-2-enoyl-CoA + Reduced acceptor (R03172, EC 1.3.8.1, 1.3.8.7). Catalysed by butyryl-CoA dehydrogenase: C4K39_5075; acyl-CoA dehydrogenase: C4K39_2008, C4K39_2737, C4K39_5881.
  4-Hydroxyphenylethanol <=> 4-Hydroxyphenylacetaldehyde. 4-Hydroxyphenylethanol + NAD+ <=> 4-Hydroxyphenylacetaldehyde + NADH + H+ (R04304, EC 1.1.1.90). Catalysed by aryl-alcohol dehydrogenase: C4K39_5001.
  O-1-Alk-1-enyl-2-acyl-sn-glycero-3-phosphoethanolamine <=> 1-Alkenyl-2-acylglycerol. O-1-Alk-1-enyl-2-acyl-sn-glycero-3-phosphoethanolamine + H2O <=> 1-Alkenyl-2-acylglycerol + Ethanolamine phosphate (R07381, EC 3.1.4.3). Catalysed by phospholipase C: C4K39_4951, C4K39_5144.
  3-(3-Hydroxyphenyl)propanoic acid <=> 3-(2,3-Dihydroxyphenyl)propanoate. 3-(3-Hydroxyphenyl)propanoic acid + Oxygen + NADH + H+ <=> 3-(2,3-Dihydroxyphenyl)propanoate + H2O + NAD+ (R06786, EC 1.14.13.127). Catalysed by 3-(3-hydroxy-phenyl)propionate hydroxylase: C4K39_2725, C4K39_5450.
  Phenylpropanoate <=> cis-3-(Carboxy-ethyl)-3,5-cyclo-hexadiene-1,2-diol. Phenylpropanoate + Oxygen + NADH + H+ <=> cis-3-(Carboxy-ethyl)-3,5-cyclo-hexadiene-1,2-diol + NAD+ (R06782, EC 1.14.12.19). Catalysed by 3-phenylpropionate/trans-cinnamate dioxygenase ferredoxin reductase component: C4K39_4999.
  5-Hydroxyindoleacetaldehyde <=> 5-Hydroxyindoleacetate. 5-Hydroxyindoleacetaldehyde + NAD+ + H2O <=> 5-Hydroxyindoleacetate + H+ + NADH (R04903, EC 1.2.1.3). Catalysed by aldehyde dehydrogenase (NAD+): C4K39_3057, C4K39_5002, C4K39_5611.
  5-Hydroxykynurenamine <=> 4,6-Dihydroxyquinoline. 5-Hydroxykynurenamine + H2O + Oxygen <=> 4,6-Dihydroxyquinoline + Ammonia + Hydrogen peroxide + H2O (R04908, EC 1.4.3.4). Catalysed by monoamine oxidase: C4K39_1428.
  L-Selenocystathionine <=> Selenohomocysteine. L-Selenocystathionine + H2O <=> Selenohomocysteine + Ammonia + Pyruvate (R04941, EC 4.4.1.13). Catalysed by cysteine-S-conjugate beta-lyase: C4K39_5473.
  Selenohomocysteine <=> L-Selenomethionine. Selenohomocysteine + 5-Methyltetrahydropteroyltri-L-glutamate <=> L-Selenomethionine + Tetrahydropteroyltri-L-glutamate (R09365, EC 2.1.1.13, 2.1.1.14). Catalysed by 5-methyltetrahydrofolate--homocysteine methyltransferase: C4K39_5625; 5-methyltetrahydropteroyltriglutamate--homocysteine methyltransferase: C4K39_2243, C4K39_2308.
  L-Selenomethionine <=> Methaneselenol. L-Selenomethionine + H2O <=> Methaneselenol + Ammonia + 2-Oxobutanoate (R04770, EC 4.4.1.11). Catalysed by methionine-gamma-lyase: C4K39_5506.
  L-Selenomethionine <=> Selenomethionyl-tRNA(Met). ATP + L-Selenomethionine + tRNA(Met) <=> AMP + Diphosphate + Selenomethionyl-tRNA(Met) (R04773, EC 6.1.1.10). Catalysed by methionyl-tRNA synthetase: C4K39_4782.
  Guanosine 3'-phosphate <=> Guanosine. Guanosine 3'-phosphate + H2O <=> Guanosine + Orthophosphate (R02148, EC 3.1.3.6). Catalysed by 5'/3'-nucleotidase: C4K39_1209.
  Ethanol <=> Acetaldehyde. Ethanol + 2 Ferricytochrome c <=> 2 Ferrocytochrome c + Acetaldehyde + 2 H+ (R05198, EC 1.1.2.8). Catalysed by alcohol dehydrogenase (cytochrome c): C4K39_2534.
  trans-3-Chloroacrylic acid <=> trans-3-Chloroallyl aldehyde. trans-3-Chloroallyl aldehyde + H2O <=> trans-3-Chloroacrylic acid + 2 H+ (R05237, EC 1.2.1.3). Catalysed by aldehyde dehydrogenase (NAD+): C4K39_3057, C4K39_5002, C4K39_5611.
  trans-3-Chloroallyl aldehyde <=> trans-3-Chloro-2-propene-1-ol. trans-3-Chloro-2-propene-1-ol + NAD+ <=> trans-3-Chloroallyl aldehyde + NADH + H+ (R05233, EC 1.1.1.1). Catalysed by S-(hydroxymethyl)glutathione dehydrogenase / alcohol dehydrogenase: C4K39_1205, C4K39_2435; alcohol dehydrogenase, propanol-preferring: C4K39_0333; alcohol dehydrogenase: C4K39_1442.
  cis-3-Chloroacrylic acid <=> cis-3-Chloroallyl aldehyde. cis-3-Chloroallyl aldehyde + H2O <=> cis-3-Chloroacrylic acid + 2 H+ (R05238, EC 1.2.1.3). Catalysed by aldehyde dehydrogenase (NAD+): C4K39_3057, C4K39_5002, C4K39_5611.
  cis-3-Chloroallyl aldehyde <=> cis-3-Chloro-2-propene-1-ol. cis-3-Chloro-2-propene-1-ol + NAD+ <=> cis-3-Chloroallyl aldehyde + NADH + H+ (R05234, EC 1.1.1.1). Catalysed by S-(hydroxymethyl)glutathione dehydrogenase / alcohol dehydrogenase: C4K39_1205, C4K39_2435; alcohol dehydrogenase, propanol-preferring: C4K39_0333; alcohol dehydrogenase: C4K39_1442.
  Chloroacetic acid <=> Chloroacetaldehyde. Chloroacetaldehyde + NAD+ + H2O <=> Chloroacetic acid + NADH + H+ (R05286, EC 1.2.1.3). Catalysed by aldehyde dehydrogenase (NAD+): C4K39_3057, C4K39_5002, C4K39_5611.
  Chloroacetaldehyde <=> 2-Chloroethanol. 2-Chloroethanol + 2 Ferricytochrome c <=> Chloroacetaldehyde + 2 Ferrocytochrome c + 2 H+ (R05285, EC 1.1.2.8). Catalysed by alcohol dehydrogenase (cytochrome c): C4K39_2534.
  Chloroacetic acid <=> Glycolate. Chloroacetic acid + H2O <=> Glycolate + Hydrochloric acid (R05287, EC 3.8.1.2). Catalysed by 2-haloacid dehalogenase: C4K39_2479, C4K39_5709.
  2-Chloromaleylacetate <=> 2-Maleylacetate. 2-Chloromaleylacetate + NADH <=> 2-Maleylacetate + NAD+ + Cl- (R05355, EC 1.3.1.32). Catalysed by maleylacetate reductase: C4K39_2724.
  Cobalt-precorrin 3 <=> Cobalt-precorrin 4. Cobalt-precorrin 3 + S-Adenosyl-L-methionine <=> Cobalt-precorrin 4 + S-Adenosyl-L-homocysteine (R05809, EC 2.1.1.131). Catalysed by cobalt-precorrin 5A hydrolase / cobalt-factor III methyltransferase / precorrin-3B C17-methyltransferase: C4K39_0649.
  L-Allothreonine <=> Glycine. L-Allothreonine <=> Glycine + Acetaldehyde (R06171, EC 4.1.2.48). Catalysed by threonine aldolase: C4K39_3367, C4K39_3934.
  (R,R)-Tartaric acid <=> 2-Hydroxy-3-oxosuccinate. (R,R)-Tartaric acid + NAD+ <=> 2-Hydroxy-3-oxosuccinate + NADH + H+ (R06180, EC 1.1.1.93). Catalysed by tartrate dehydrogenase/decarboxylase / D-malate dehydrogenase: C4K39_5612.
  2-Fluorobenzoate <=> 2-Fluorocyclohexadiene-cis,cis-1,2-diol-1-carboxylate. 2-Fluorobenzoate + NADH + H+ + Oxygen <=> 2-Fluorocyclohexadiene-cis,cis-1,2-diol-1-carboxylate + NAD+ (R08100, EC 1.14.12.10). Catalysed by benzoate/toluate 1,2-dioxygenase subunit alpha: C4K39_5812; benzoate/toluate 1,2-dioxygenase subunit beta: C4K39_5811; benzoate/toluate 1,2-dioxygenase reductase component: C4K39_5810.
  3-Fluorobenzoate <=> 5-Fluorocyclohexadiene-cis,cis-1,2-diol-1-carboxylate. 3-Fluorobenzoate + NADH + H+ + Oxygen <=> 5-Fluorocyclohexadiene-cis,cis-1,2-diol-1-carboxylate + NAD+ (R08109, EC 1.14.12.10). Catalysed by benzoate/toluate 1,2-dioxygenase subunit alpha: C4K39_5812; benzoate/toluate 1,2-dioxygenase subunit beta: C4K39_5811; benzoate/toluate 1,2-dioxygenase reductase component: C4K39_5810.
  5-Fluorocyclohexadiene-cis,cis-1,2-diol-1-carboxylate <=> 4-Fluorocatechol. 5-Fluorocyclohexadiene-cis,cis-1,2-diol-1-carboxylate + NAD+ <=> 4-Fluorocatechol + NADH + CO2 + H+ (R08112, EC 1.3.1.25). Catalysed by dihydroxycyclohexadiene carboxylate dehydrogenase: C4K39_5809.
  4-Fluorocatechol <=> 3-Fluoro-cis,cis-muconate. 4-Fluorocatechol + Oxygen <=> 3-Fluoro-cis,cis-muconate (R08115, EC 1.13.11.1). Catalysed by catechol 1,2-dioxygenase: C4K39_5814.
  3-Fluoro-cis,cis-muconate <=> 4-Fluoromuconolactone (R08116, EC 5.5.1.1). Catalysed by muconate cycloisomerase: C4K39_5816.
  4-Fluorobenzoate <=> 4-Fluorocyclohexadiene-cis,cis-1,2-diol-1-carboxylate. 4-Fluorobenzoate + NADH + H+ + Oxygen <=> 4-Fluorocyclohexadiene-cis,cis-1,2-diol-1-carboxylate + NAD+ (R08110, EC 1.14.12.10). Catalysed by benzoate/toluate 1,2-dioxygenase subunit alpha: C4K39_5812; benzoate/toluate 1,2-dioxygenase subunit beta: C4K39_5811; benzoate/toluate 1,2-dioxygenase reductase component: C4K39_5810.
  4-Fluorocyclohexadiene-cis,cis-1,2-diol-1-carboxylate <=> 4-Fluorocatechol. 4-Fluorocyclohexadiene-cis,cis-1,2-diol-1-carboxylate + NAD+ <=> 4-Fluorocatechol + NADH + CO2 + H+ (R08113, EC 1.3.1.25). Catalysed by dihydroxycyclohexadiene carboxylate dehydrogenase: C4K39_5809.
  Ethanol <=> Acetaldehyde. Ethanol + Ubiquinone <=> Acetaldehyde + Ubiquinol (R09479, EC 1.1.5.5). Catalysed by alcohol dehydrogenase (quinone), cytochrome c subunit: C4K39_0061.
  FADH2 <=> FAD. FADH2 + NAD+ <=> FAD + NADH + H+ (R09748, EC 1.5.1.36). Catalysed by flavin reductase (NADH): C4K39_5325.
  Reduced riboflavin <=> Riboflavin. Reduced riboflavin + NAD+ <=> Riboflavin + NADH + H+ (R09750, EC 1.5.1.36). Catalysed by flavin reductase (NADH): C4K39_5325.
  1D-chiro-Inositol <=> 1-Keto-D-chiro-inositol. 1D-chiro-Inositol + NAD+ <=> 1-Keto-D-chiro-inositol + NADH + H+ (R09951, EC 1.1.1.369). Catalysed by myo-inositol 2-dehydrogenase / D-chiro-inositol 1-dehydrogenase: C4K39_2607.
  1-Keto-D-chiro-inositol <=> 2,4,6/3,5-Pentahydroxycyclohexanone (R09952, EC 5.3.99.11). Catalysed by 2-keto-myo-inositol isomerase: C4K39_2605.
  Linamarin <=> Acetone cyanohydrin. Linamarin + H2O <=> Acetone cyanohydrin + beta-D-Glucose (R10040, EC 3.2.1.21). Catalysed by beta-glucosidase: C4K39_1405.
  (2-Amino-1-hydroxyethyl)phosphonate <=> Glycine. (2-Amino-1-hydroxyethyl)phosphonate + Oxygen <=> Glycine + Orthophosphate (R10722, EC 1.13.11.78). Catalysed by 2-amino-1-hydroxyethylphosphonate dioxygenase (glycine-forming): C4K39_3779.
  L-Allothreonine <=> L-2-Amino-3-oxobutanoic acid. L-Allothreonine + NADP+ <=> L-2-Amino-3-oxobutanoic acid + NADPH + H+ (R10851, EC 1.1.1.381). Catalysed by 3-hydroxy acid dehydrogenase / malonic semialdehyde reductase: C4K39_0598.
  (S)-2-Aminobutanoate <=> 2-Oxobutanoate. (S)-2-Aminobutanoate + 2-Oxoglutarate <=> 2-Oxobutanoate + L-Glutamate (R10991, EC 2.6.1.42). Catalysed by branched-chain amino acid aminotransferase: C4K39_2456.
  (S)-2-Aminobutanoate <=> gamma-L-Glutamyl-L-2-aminobutyrate. ATP + L-Glutamate + (S)-2-Aminobutanoate <=> ADP + Orthophosphate + gamma-L-Glutamyl-L-2-aminobutyrate (R10993, EC 6.3.2.2). Catalysed by glutamate---cysteine ligase: C4K39_0277, C4K39_1940.
  gamma-L-Glutamyl-L-2-aminobutyrate <=> Ophthalmate. ATP + gamma-L-Glutamyl-L-2-aminobutyrate + Glycine <=> ADP + Orthophosphate + Ophthalmate (R10994, EC 6.3.2.3). Catalysed by glutathione synthase: C4K39_3837.
  H. pylori KDO2-lipid IVA <=> Stearoyl-KDO2-lipid IVA. Octadecanoyl-[acyl-carrier protein] + H. pylori KDO2-lipid IVA <=> Stearoyl-KDO2-lipid IVA + Acyl-carrier protein (R12193, EC 2.3.1.-). Catalysed by Kdo2-lipid IVA lauroyltransferase/acyltransferase: C4K39_0018, C4K39_6307.
  Acyl-[acyl-carrier protein] <=> Acyl phosphate. Acyl-[acyl-carrier protein] + Orthophosphate <=> Acyl phosphate + Acyl-carrier protein (R12240, EC 2.3.1.274). Catalysed by phosphate acyltransferase: C4K39_1870.
  Daidzin <=> Daidzein. Daidzin + H2O <=> Daidzein + beta-D-Glucose (R13051, EC 3.2.1.21). Catalysed by beta-glucosidase: C4K39_1405.
  2-Aminoethylphosphonate <=> Phosphonoacetaldehyde. 2-Aminoethylphosphonate + Oxygen + H2O <=> Phosphonoacetaldehyde + Ammonia + Hydrogen peroxide (R13389, EC 1.5.3.27). Catalysed by 2-(methylaminoethyl)phosphonate oxidase: C4K39_3778.
  Acyl-[acyl-carrier protein] + Malonyl-[acyl-carrier protein] <=> 3-Oxoacyl-[acyl-carrier protein] + CO2 + Acyl-carrier protein (R02768, EC 2.3.1.179, 2.3.1.41). Catalysed by 3-oxoacyl-[acyl-carrier-protein] synthase I: C4K39_0468, C4K39_1808; 3-oxoacyl-[acyl-carrier-protein] synthase II: C4K39_0465, C4K39_1874, C4K39_5408.

[Other genes on the map]
  C4K39_2021: Cytochrome c oxidase (cbb3-type) subunit CcoN [K00404; EC 7.1.1.9]
  C4K39_2025: Cytochrome c oxidase (cbb3-type) subunit CcoN [K00404; EC 7.1.1.9]
  C4K39_5225: Cytochrome c oxidase (cbb3-type) subunit CcoN [K00404; EC 7.1.1.9]
  C4K39_2020: Cytochrome c oxidase (cbb3-type) subunit CcoO [K00405]
  C4K39_2024: Cytochrome c oxidase (cbb3-type) subunit CcoO [K00405]
  C4K39_2018: Cytochrome c oxidase (cbb3-type) subunit CcoP [K00406]
  C4K39_2022: Cytochrome c oxidase (cbb3-type) subunit CcoP [K00406]
  C4K39_2019: Cytochrome c oxidase (cbb3-type) subunit CcoQ [K00407]
  C4K39_2023: Cytochrome c oxidase (cbb3-type) subunit CcoQ [K00407]
  C4K39_4550: Ubiquinol-cytochrome C reductase iron-sulfur subunit [K00411; EC 7.1.1.8]
  C4K39_4551: Ubiquinol-cytochrome C reductase, cytochrome B subunit [K00412]
  C4K39_4552: Ubiquinol-cytochrome C reductase, cytochrome C1 subunit [K00413]
  C4K39_0201: Fatty acid desaturase [K00507; EC 1.14.19.1]
  C4K39_3445: ATP synthase F0 sector subunit a [K02108]
  C4K39_3447: ATP synthase F0 sector subunit b [K02109]
  C4K39_3446: ATP synthase F0 sector subunit c [K02110]
  C4K39_3449: ATP synthase alpha chain [K02111; EC 7.1.2.2, 7.2.2.1]
  C4K39_3451: ATP synthase beta chain [K02112; EC 7.1.2.2, 7.2.2.1]
  C4K39_3448: ATP synthase delta chain [K02113]
  C4K39_3452: ATP synthase epsilon chain [K02114]
  C4K39_3450: ATP synthase gamma chain [K02115]
  C4K39_0068: Cytochrome oxidase biogenesis protein Cox11-CtaG, copper delivery to Cox1 [K02258]
  C4K39_0067: Cytochrome c oxidase polypeptide I [K02274; EC 7.1.1.9]
  C4K39_0066: Cytochrome c oxidase polypeptide II [K02275; EC 7.1.1.9]
  C4K39_0069: Cytochrome c oxidase polypeptide III [K02276; EC 7.1.1.9]
  C4K39_4594: Cytochrome O ubiquinol oxidase subunit III [K02299]
  C4K39_4595: Cytochrome O ubiquinol oxidase subunit IV [K02300]
  C4K39_0508: Lipopolysaccharide core heptosyltransferase I [K02841; EC 2.4.99.23]
  C4K39_0507: ADP-heptose--lipooligosaccharide heptosyltransferase II [K02843; EC 2.4.99.24]
  C4K39_0509: UDP-glucose:(heptosyl) LPS alpha1,3-glucosyltransferase WaaG [K02844; EC 2.4.1.-]
  C4K39_0521: Oligosaccharide repeat unit polymerase Wzy [K02847; EC 2.4.99.26]
  C4K39_0510: Lipopolysaccharide core heptose(I) kinase RfaP [K02848; EC 2.7.1.235]
  C4K39_2698: Cell division protein FtsI (Peptidoglycan synthetase) [K03587; EC 3.4.16.4]
  C4K39_4563: Cell division protein FtsI (Peptidoglycan synthetase) [K03587; EC 3.4.16.4]
  C4K39_3811: Monofunctional biosynthetic peptidoglycan transglycosylase [K03814; EC 2.4.99.28]
  C4K39_2438: NADH dehydrogenase [K03885; EC 1.6.5.9]
  C4K39_4357: NADH dehydrogenase [K03885; EC 1.6.5.9]
  C4K39_4394: Multimodular transpeptidase-transglycosylase [K05365; EC 2.4.99.28, 3.4.16.4]
  C4K39_0448: Multimodular transpeptidase-transglycosylase [K05366; EC 2.4.99.28, 3.4.16.4]
  C4K39_2696: Multimodular transpeptidase-transglycosylase [K05366; EC 2.4.99.28, 3.4.16.4]
  C4K39_2697: Penicillin-binding protein 2 (PBP-2) [K05515; EC 3.4.16.4]
  C4K39_4197: Penicillin-binding protein 2 (PBP-2) [K05515; EC 3.4.16.4]
  C4K39_6066: Penicillin-binding protein 2 (PBP-2) [K05515; EC 3.4.16.4]
  C4K39_4201: D-alanyl-D-alanine carboxypeptidase [K07258; EC 3.4.16.4]
  C4K39_1980: D-alanyl-D-alanine carboxypeptidase [K07259; EC 3.4.16.4, 3.4.21.-]
  C4K39_0321: Cytochrome c [K08738]
  C4K39_2871: Cytochrome c-551 (Cytochrome c551) (Cytochrome C8) [K08738]
  C4K39_4805: Cytochrome c [K08738]
  C4K39_6011: L-ornithine 5-monooxygenase, PvdA of pyoverdin biosynthesis [K10531; EC 1.14.13.195, 1.14.13.196]
  C4K39_3259: N-acylglucosamine 2-epimerase [K18479; EC 5.3.1.31]
  C4K39_4983: hypothetical protein [K21165]
  C4K39_3784: Phosphoserine phosphatase [K21830; EC 3.1.3.75]
  C4K39_2891: Putative lipid carrier protein [K24843]
  C4K39_3753: Fumarylacetoacetate hydrolase family protein [K29029; EC 5.3.2.2]

[Modules complete in this genome]
  Valine/isoleucine biosynthesis, pyruvate => valine / 2-oxobutanoate => isoleucine (M00019)
  Serine biosynthesis, glycerate-3P => serine (M00020)
  Cysteine biosynthesis, serine => cysteine (M00021)
  Shikimate pathway, phosphoenolpyruvate + erythrose-4P => chorismate (M00022)
  Tryptophan biosynthesis, chorismate => tryptophan (M00023)
  Phenylalanine biosynthesis, chorismate => phenylpyruvate => phenylalanine (M00024)
  Riboflavin biosynthesis, plants and bacteria, GTP => riboflavin/FMN/FAD (M00125)
  Tetrahydrofolate biosynthesis, GTP => THF (M00126)
  C10-C20 isoprenoid biosynthesis, bacteria (M00364)
  Histidine biosynthesis, PRPP => histidine (M00026)
  Ornithine biosynthesis, glutamate => ornithine (M00028)
  Methionine degradation (M00035)
  Pyrimidine degradation, uracil => beta-alanine, thymine => 3-aminoisobutanoate (M00046)
  De novo purine biosynthesis, PRPP + glutamine => IMP (M00048)
  Adenine ribonucleotide biosynthesis, IMP => ADP,ATP (M00049)
  Guanine ribonucleotide biosynthesis, IMP => GDP,GTP (M00050)
  Pyrimidine ribonucleotide biosynthesis, UMP => UDP/UTP,CDP/CTP (M00052)
  Cytochrome c oxidase, cbb3-type (M00156)
  Deoxyribonucleotide biosynthesis, ADP/GDP/CDP/UDP => dATP/dGTP/dCTP/dUTP (M00053)
  Leucine degradation, leucine => acetoacetate + acetyl-CoA (M00036)
  Tyrosine biosynthesis, chorismate => arogenate => tyrosine (M00040)
  beta-Oxidation, acyl-CoA synthesis (M00086)
  CMP-KDO biosynthesis, ribulose-5P => CMP-KDO (M00063)
  Tyrosine degradation, tyrosine => homogentisate (M00044)
  Histidine degradation, histidine => N-formiminoglutamate => glutamate (M00045)
  NADH:quinone oxidoreductase, prokaryotes (M00144)
  Succinate dehydrogenase, prokaryotes (M00149)
  Citrate cycle, first carbon oxidation, oxaloacetate => 2-oxoglutarate (M00010)
  Citrate cycle, second carbon oxidation, 2-oxoglutarate => oxaloacetate (M00011)
  Pentose phosphate pathway (Pentose phosphate cycle) (M00004)
  PRPP biosynthesis, ribose-5P => PRPP (M00005)
  Pentose phosphate pathway, oxidative phase, glucose-6P => ribulose-5P (M00006)
  NAD biosynthesis, aspartate => quinolinate => NAD (M00115)
  Ubiquinone biosynthesis, prokaryotes, chorismate (+ polyprenyl-PP) => ubiquinol (M00117)
  Glutathione biosynthesis, glutamate => glutathione (M00118)
  Pentose phosphate pathway, non-oxidative phase, fructose-6P => ribose-5P (M00007)
  Entner-Doudoroff pathway, glucose-6P => glyceraldehyde-3P + pyruvate (M00008)
  Citrate cycle (TCA cycle, Krebs cycle) (M00009)
  Proline biosynthesis, glutamate => proline (M00015)
  Lysine biosynthesis, succinyl-DAP pathway, aspartate => lysine (M00016)
  Threonine biosynthesis, aspartate => homoserine => threonine (M00018)
  Coenzyme A biosynthesis, pantothenate => CoA (M00120)
  Heme biosynthesis, plants and bacteria, glutamate => heme (M00121)
  Cobalamin biosynthesis, cobyrinate a,c-diamide => cobalamin (M00122)
  Biotin biosynthesis, pimeloyl-ACP/CoA => biotin (M00123)
  Pyridoxal phosphate biosynthesis, erythrose-4P => pyridoxal-P (M00124)
  C5 isoprenoid biosynthesis, non-mevalonate pathway (M00096)
  Assimilatory sulfate reduction, sulfate => H2S (M00176)
  Homoprotocatechuate degradation, homoprotocatechuate => 2-oxohept-3-enedioate (M00533)
  Cytochrome bc1 complex respiratory unit (M00151)
  Cytochrome c oxidase, prokaryotes (M00155)
  UDP-Glc biosynthesis, Glc => UDP-Glc (M00549)
  Betaine biosynthesis, choline => betaine (M00555)
  Glycine cleavage system (M00621)
  Und-P-alpha-L-Ara4N biosynthesis, UDP-Glc => UDP-L-Ara4FN => Und-P-alpha-L-Ara4N (M00761)
  Cytochrome o ubiquinol oxidase (M00417)
  Assimilatory nitrate reduction, nitrate => ammonia (M00531)
  Benzoate degradation, benzoate => catechol / methylbenzoate => methylcatechol (M00551)
  Anthranilate degradation, anthranilate => catechol (M00637)
  Catechol ortho-cleavage, catechol => 3-oxoadipate (M00568)
  Isoleucine biosynthesis, threonine => 2-oxobutanoate => isoleucine (M00570)
  F-type ATPase, prokaryotes and chloroplasts (M00157)
  Leucine biosynthesis, 2-oxoisovalerate => 2-oxoisocaproate (M00432)
  Fatty acid biosynthesis, initiation (M00082)
  Fatty acid biosynthesis, elongation (M00083)
  Pyruvate oxidation, pyruvate => acetyl-CoA (M00307)
  beta-Oxidation (M00087)
  Phosphatidylethanolamine (PE) biosynthesis, PA => PS => PE (M00093)
  Arginine biosynthesis, ornithine => arginine (M00844)
  Siroheme biosynthesis, glutamyl-tRNA => siroheme (M00846)
  dTDP-L-Rha biosynthesis, Glc-1P => dTDP-L-Rha (M00793)
  Arginine succinyltransferase pathway, arginine => glutamate (M00879)
  Lipoic acid biosynthesis, plants and bacteria, octanoyl-ACP => dihydrolipoyl-E2/H (M00881)
  Molybdenum cofactor biosynthesis, GTP => molybdenum cofactor (M00880)
  Pyrimidine deoxyribonucleotide biosynthesis, UDP => dTTP (M00938)
  Betaine degradation, bacteria, betaine => pyruvate (M00975)
  D-Arginine racemization, D-arginine => L-arginine (M00947)
  Hydroxyproline degradation, trans-4-hydroxy-L-proline => 2-oxoglutarate (M00948)
  Proline degradation, proline => glutamate (M00970)
  Lysine degradation, bacteria, L-lysine => glutarate => succinate/acetyl-CoA (M00957)
  Guanine ribonucleotide degradation, GMP => Urate (M00959)
  UDP-GlcNAc biosynthesis, prokaryotes, Fru-6P => UDP-GlcNAc (M00909)
  Adenine ribonucleotide degradation, AMP => Urate (M00958)
  Ubiquinone biosynthesis, O2-independent, prokaryotes, chorismate (+ polyprenyl-PP) => ubiquinol (M00989)
  UDP-MurNAc biosynthesis, Fru-6P => UDP-MurNAc (M00995)
  PreQ1 biosynthesis, GTP => 7-Aminomethyl-7-deazaguanine (M00988)
  UDP-GlcA/GalA biosynthesis, UDP-Glc => UDP-GlcA => UDP-GalA (M00999)
  UDP-MurNAc biosynthesis, anhMurNAc => UDP-MurNAc (M00996)
  Methylcitrate cycle (M00982)
  GDP-Man biosynthesis, Fru-6P => GDP-Man (M01000)

[Related pathways]
  Glycolysis / Gluconeogenesis; Citrate cycle (TCA cycle); Pentose phosphate pathway; Pentose and glucuronate interconversions; Fructose and mannose metabolism; Galactose metabolism; Ascorbate and aldarate metabolism; Fatty acid biosynthesis; Fatty acid degradation; Ubiquinone and other terpenoid-quinone biosynthesis; Oxidative phosphorylation; Arginine biosynthesis; Purine metabolism; Pyrimidine metabolism; Alanine, aspartate and glutamate metabolism; Glycine, serine and threonine metabolism; Monobactam biosynthesis; Cysteine and methionine metabolism; Valine, leucine and isoleucine degradation; Valine, leucine and isoleucine biosynthesis; Lysine biosynthesis; Lysine degradation; Arginine and proline metabolism; Carbapenem biosynthesis; Histidine metabolism; Tyrosine metabolism; Phenylalanine metabolism; Chlorocyclohexane and chlorobenzene degradation; Benzoate degradation; Fluorobenzoate degradation; Tryptophan metabolism; Phenylalanine, tyrosine and tryptophan biosynthesis; Novobiocin biosynthesis; Phenazine biosynthesis; beta-Alanine metabolism; Taurine and hypotaurine metabolism; Phosphonate and phosphinate metabolism; Selenocompound metabolism; Cyanoamino acid metabolism; D-Amino acid metabolism; Glutathione metabolism; Starch and sucrose metabolism; Amino sugar and nucleotide sugar metabolism; Streptomycin biosynthesis; Polyketide sugar unit biosynthesis; Acarbose and validamycin biosynthesis; Lipopolysaccharide biosynthesis; O-Antigen nucleotide sugar biosynthesis; Exopolysaccharide biosynthesis; Peptidoglycan biosynthesis; Teichoic acid biosynthesis; Glycerolipid metabolism; Inositol phosphate metabolism; Glycerophospholipid metabolism; Ether lipid metabolism; alpha-Linolenic acid metabolism; Sphingolipid metabolism; Pyruvate metabolism; Dioxin degradation; Xylene degradation; Toluene degradation; Chloroalkane and chloroalkene degradation; Naphthalene degradation; Aminobenzoate degradation; Glyoxylate and dicarboxylate metabolism; Propanoate metabolism; Styrene degradation; Butanoate metabolism; C5-Branched dibasic acid metabolism; One carbon pool by folate; Methane metabolism; Carbon fixation by Calvin cycle; Other carbon fixation pathways; Thiamine metabolism; Riboflavin metabolism; Vitamin B6 metabolism; Nicotinate and nicotinamide metabolism; Pantothenate and CoA biosynthesis; Biotin metabolism; Lipoic acid metabolism; Folate biosynthesis; Atrazine degradation; Porphyrin metabolism; Terpenoid backbone biosynthesis; Pinene, camphor and geraniol degradation; Nitrogen metabolism; Sulfur metabolism; Caprolactam degradation; Degradation of flavonoids; Steroid degradation; Biosynthesis of various antibiotics; Biosynthesis of various plant secondary metabolites; Biosynthesis of unsaturated fatty acids; Biosynthesis of siderophore group nonribosomal peptides; Biosynthesis of enediyne antibiotics
